Chloroalkane and chloroalkene degradation in Brevibacterium ravenspurgense
Subsystem of 479117.4 (emmamglass/ProbioticsAndWomensHealth), a genome-scale metabolic model of Brevibacterium ravenspurgense. It holds 4 reactions and 7 genes.
The model file names no subsystems; reactions are grouped by the subsystem or pathway that their identifiers have in BiGG, VMH, KEGG or MetaCyc, so a group may be only a fragment of its pathway.
Gene identifiers with a prefix, such as mick:B1A86_00010600, appear to be sequence matches in KEGG and can belong to other species.

reaction | equation | compartment | EC | gene rule | PMID
rxn14089_c: cis-3-Chloro-2-propene-1-ol:NAD+ oxidoreductase | cis-3-Chloro-2-propene-1-ol + NAD <-> cis-3-Chloroallyl aldehyde + NADH + H+ | cytosol | 1.1.1.1 | mick:B1A86_00010600 or rpa:RPA2018 or bmd:BMD_3612 or rer:RER_26460 | -
rxn06890_c: rxn06890 | H2O + cis-3-Chloroallyl aldehyde -> cis-3-Chloroacrylic acid + 3 H+ | cytosol | 1.2.1.3 | bly:A2T55_14780 or bri:FDF13_00900 | -
rxn03598_c: Chloroacetaldehyde:NAD+ oxidoreductase | 2-Chloroethanal + H2O + NAD <-> Chloroacetic acid + NADH + 2 H+ | cytosol | 1.2.1.-, 1.2.1.3 | bly:A2T55_14780 or bri:FDF13_00900 | -
rxn06926_c: Reduced Ferredoxin:Acetylene Oxidoreductase (Atp-Hydrolysing) | Ethyne + H2O + ATP + H+ + Reducedferredoxin <-> Ethylene + ADP + Phosphate + Oxidizedferredoxin | cytosol | 1.18.6.1 | mana:MAMMFC1_00269 | -